C_beijerinckii_791 (DriesClose/Validation-PaRMMoSaHN): mycolate biosynthesis
Organism: an organism or community that the file does not name
64 reactions and 12 genes.

reaction | equation | compartment | EC | gene rule | PMID
Dodecanoyl-[acyl-carrier protein]:malonyl-CoA C-acyltransferase(decarboxylating, oxoacyl- and enoyl-reducing) | H+ + NADH + (2E)-Dodecenoyl-[acp] => NAD + Dodecanoyl-ACP | cytosol | 1.3.1.9 | HFBJIN_10850 or HFBJIN_10905 | -
dodecanoyl-[acyl-carrier-protein]:malonyl-[acyl-carrier-protein] C-acyltransferase (decarboxylating) | H+ + Dodecanoyl-ACP + Malonyl-acyl-carrierprotein- => CO2 + 3-oxotetradecanoyl-acp + ACP | cytosol | 2.3.1.179, 2.3.1.41 | HFBJIN_05810 or HFBJIN_05830 or HFBJIN_10905 or HFBJIN_20365 | -
(3R)-3-Hydroxytetradecanoyl-[acyl-carrier-protein]:NADP+ oxidoreductase | NADP + HMA <=> H+ + NADPH + 3-oxotetradecanoyl-acp | cytosol | 2.3.1.86 | HFBJIN_10905 or HFBJIN_12485 or HFBJIN_17465 or HFBJIN_19930 | -
acetyl-CoA:[acyl-carrier-protein] S-acetyltransferase | Acetyl-CoA + ACP <=> CoA + Acetyl-ACP | cytosol | 2.3.1.180 | HFBJIN_05810 or HFBJIN_10905 | -
Acyl-[acyl-carrier-protein]:malonyl-[acyl-carrier-protein] C-acyltransferase (decarboxylating) | H+ + Malonyl-acyl-carrierprotein- + Acetyl-ACP => CO2 + Acetoacetyl-ACP + ACP | cytosol | 2.3.1.179, 2.3.1.41 | HFBJIN_05810 or HFBJIN_05830 or HFBJIN_10905 or HFBJIN_20365 | -
(3R)-3-Hydroxybutanoyl-[acyl-carrier protein]:NADP+ oxidoreductase | NADP + (R)-3-Hydroxybutanoyl-[acyl-carrier protein] <=> H+ + NADPH + Acetoacetyl-ACP | cytosol | 2.3.1.86 | HFBJIN_10905 or HFBJIN_12485 or HFBJIN_17465 or HFBJIN_19930 | -
Malonyl-CoA:[acyl-carrier-protein] S-malonyltransferase | Malonyl-CoA + ACP => CoA + Malonyl-acyl-carrierprotein- | cytosol | 2.3.1.86 | HFBJIN_05820 or HFBJIN_10905 | -
Octanoyl-[acyl-carrier protein]:malonyl-[acyl-carrier-protein] C-acyltransferase (decarboxylating) | H+ + Octanoyl-ACP + Malonyl-acyl-carrierprotein- => CO2 + 3-oxodecanoyl-acp + ACP | cytosol | 2.3.1.179, 2.3.1.41 | HFBJIN_05810 or HFBJIN_05830 or HFBJIN_10905 or HFBJIN_20365 | -
(3R)-3-Hydroxydecanoyl-[acyl-carrier-protein]:NADP+ oxidoreductase | H+ + NADPH + 3-oxodecanoyl-acp => NADP + (R)-3-Hydroxydecanoyl-[acyl-carrier protein] | cytosol | 2.3.1.86 | HFBJIN_10905 or HFBJIN_12485 or HFBJIN_17465 or HFBJIN_19930 | -
(3R)-3-Hydroxybutanoyl-[acyl-carrier-protein] hydro-lyase | (R)-3-Hydroxydecanoyl-[acyl-carrier protein] <=> H2O + (2E)-Decenoyl-[acp] | cytosol | 2.3.1.86 | HFBJIN_05840 or HFBJIN_10905 | -
Decanoyl-[acyl-carrier protein]:malonyl-CoA C-acyltransferase(decarboxylating, oxoacyl- and enoyl-reducing) | H+ + NADH + (2E)-Decenoyl-[acp] => NAD + Decanoyl-ACP | cytosol | 1.3.1.9 | HFBJIN_10850 or HFBJIN_10905 | -
Decanoyl-[acyl-carrier protein]:malonyl-[acyl-carrier-protein] C-acyltransferase (decarboxylating) | H+ + Decanoyl-ACP + Malonyl-acyl-carrierprotein- => CO2 + 3-oxododecanoyl-acp + ACP | cytosol | 2.3.1.179, 2.3.1.41 | HFBJIN_05810 or HFBJIN_05830 or HFBJIN_10905 or HFBJIN_20365 | -
(3R)-3-Hydroxydodecanoyl-[acyl-carrier-protein]:NADP+ oxidoreductase | NADP + D-3-Hydroxydodecanoyl-[acp] <=> H+ + NADPH + 3-oxododecanoyl-acp | cytosol | 2.3.1.86 | HFBJIN_10905 or HFBJIN_12485 or HFBJIN_17465 or HFBJIN_19930 | -
Tetradecanoyl-[acyl-carrier protein]:malonyl-[acyl-carrier-protein] C-acyltransferase (decarboxylating) | H+ + Myristoyl-ACP + Malonyl-acyl-carrierprotein- => CO2 + 3-oxohexadecanoyl-acp + ACP | cytosol | 2.3.1.179, 2.3.1.41 | HFBJIN_05810 or HFBJIN_05830 or HFBJIN_10905 or HFBJIN_20365 | -
(3R)-3-Hydroxypalmitoyl-[acyl-carrier-protein]:NADP+ oxidoreductase | NADP + R-3-hydroxypalmitoyl-acyl-carrierprotein- <=> H+ + NADPH + 3-oxohexadecanoyl-acp | cytosol | 2.3.1.86 | HFBJIN_10905 or HFBJIN_12485 or HFBJIN_17465 or HFBJIN_19930 | -
butyryl-[acyl-carrier protein]:malonyl-[acyl-carrier-protein] C-acyltransferase (decarboxylating) | H+ + Butyryl-ACP + Malonyl-acyl-carrierprotein- => CO2 + 3-Oxohexanoyl-[acp] + ACP | cytosol | 2.3.1.179, 2.3.1.41 | HFBJIN_05810 or HFBJIN_05830 or HFBJIN_10905 or HFBJIN_20365 | -
(3R)-3-Hydroxyhexanoyl-[acyl-carrier-protein]:NADP+ oxidoreductase | NADP + D-3-Hydroxyhexanoyl-[acp] <=> H+ + NADPH + 3-Oxohexanoyl-[acp] | cytosol | 2.3.1.86 | HFBJIN_10905 or HFBJIN_12485 or HFBJIN_17465 or HFBJIN_19930 | -
hexanoyl-[acyl-carrier protein]:malonyl-[acyl-carrier-protein] C-acyltransferase (decarboxylating) | H+ + Hexanoyl-ACP + Malonyl-acyl-carrierprotein- => CO2 + 3-oxooctanoyl-acp + ACP | cytosol | 2.3.1.179, 2.3.1.41 | HFBJIN_05810 or HFBJIN_05830 or HFBJIN_10905 or HFBJIN_20365 | -
(3R)-3-Hydroxyoctanoyl-[acyl-carrier-protein]:NADP+ oxidoreductase | NADP + (R)-3-Hydroxyoctanoyl-[acyl-carrier protein] <=> H+ + NADPH + 3-oxooctanoyl-acp | cytosol | 2.3.1.86 | HFBJIN_10905 or HFBJIN_12485 or HFBJIN_17465 or HFBJIN_19930 | -
3-oxoacyl-[acyl-carrier-protein] synthase (n-C12:1) | H+ + Malonyl-acyl-carrierprotein- + cis-dec-3-enoyl-[acyl-carrier protein] => CO2 + ACP + 3-oxo-cis-dodec-5-enoyl-[acyl-carrier protein] | cytosol | 2.3.1.179, 2.3.1.41 | HFBJIN_05830 or HFBJIN_20365 | -
3-oxoacyl-[acyl-carrier-protein] reductase (n-C12:1) | H+ + NADPH + 3-oxo-cis-dodec-5-enoyl-[acyl-carrier protein] <=> NADP + (R)-3-hydroxy-cis-dodec-5-enoyl-[acyl-carrier protein] | cytosol | 1.1.1.100 | HFBJIN_12485 or HFBJIN_17465 or HFBJIN_19930 | -
3-hydroxyacyl-[acyl-carrier-protein] dehydratase (n-C12:1) | (R)-3-hydroxy-cis-dodec-5-enoyl-[acyl-carrier protein] => H2O + trans-3-cis-5-dodecenoyl-[acyl-carrier protein] | cytosol | 4.2.1.59, 4.2.1.58, 4.2.1.60, 4.2.1.61 | HFBJIN_05840 | -
enoyl-[acyl-carrier-protein] reductase (NADH) (n-C12:1) | H+ + NADH + trans-3-cis-5-dodecenoyl-[acyl-carrier protein] <=> NAD + cis-dodec-5-enoyl-[acyl-carrier protein] | cytosol | 1.3.1.9 | HFBJIN_10850 | -
3-oxoacyl-[acyl-carrier-protein] synthase (n-C14:1) | H+ + Malonyl-acyl-carrierprotein- + cis-dodec-5-enoyl-[acyl-carrier protein] => CO2 + ACP + 3-oxo-cis-myristol-7-eoyl-[acyl-carrier protein] | cytosol | 2.3.1.179, 2.3.1.41 | HFBJIN_05830 or HFBJIN_20365 | -
3-oxoacyl-[acyl-carrier-protein] reductase (n-C14:1) | H+ + NADPH + 3-oxo-cis-myristol-7-eoyl-[acyl-carrier protein] <=> NADP + (R)-3-hydroxy-cis-myristol-7-eoyl-[acyl-carrier protein] | cytosol | 1.1.1.100 | HFBJIN_12485 or HFBJIN_17465 or HFBJIN_19930 | -
3-hydroxyacyl-[acyl-carrier-protein] dehydratase (n-C14:1) | (R)-3-hydroxy-cis-myristol-7-eoyl-[acyl-carrier protein] => H2O + trans-3-cis-7-myristoleoyl-[acyl-carrier protein] | cytosol | 4.2.1.59, 4.2.1.58, 4.2.1.60, 4.2.1.61 | HFBJIN_05840 | -
enoyl-[acyl-carrier-protein] reductase (NADH) (n-C14:1) | H+ + NADH + trans-3-cis-7-myristoleoyl-[acyl-carrier protein] <=> NAD + Tetradecenoyl-ACP | cytosol | 1.3.1.9 | HFBJIN_10850 | -
3-oxoacyl-[acyl-carrier-protein] synthase (n-C16:1) | H+ + Malonyl-acyl-carrierprotein- + Tetradecenoyl-ACP => CO2 + ACP + 3-oxo-cis-palm-9-eoyl-[acyl-carrier protein] | cytosol | 2.3.1.179, 2.3.1.41 | HFBJIN_05830 or HFBJIN_20365 | -
3-oxoacyl-[acyl-carrier-protein] reductase (n-C16:1) | H+ + NADPH + 3-oxo-cis-palm-9-eoyl-[acyl-carrier protein] <=> NADP + (R)-3-hydroxy-cis-palm-9-eoyl-[acyl-carrier protein] | cytosol | 1.1.1.100 | HFBJIN_12485 or HFBJIN_17465 or HFBJIN_19930 | -
3-hydroxyacyl-[acyl-carrier-protein] dehydratase (n-C16:1) | (R)-3-hydroxy-cis-palm-9-eoyl-[acyl-carrier protein] => H2O + trans-3-cis-9-palmitoleoyl-[acyl-carrier protein] | cytosol | 4.2.1.59, 4.2.1.58, 4.2.1.60, 4.2.1.61 | HFBJIN_05840 | -
enoyl-[acyl-carrier-protein] reductase (NADH) (n-C16:1) | H+ + NADH + trans-3-cis-9-palmitoleoyl-[acyl-carrier protein] <=> NAD + Hexadecenoyl-ACP | cytosol | 1.3.1.9 | HFBJIN_10850 | -
3-oxoacyl-[acyl-carrier-protein] synthase (n-C18:1) | H+ + Malonyl-acyl-carrierprotein- + Hexadecenoyl-ACP => CO2 + ACP + 3-oxo-cis-vacc-11-enoyl-[acyl-carrier protein] | cytosol | 2.3.1.179, 2.3.1.41 | HFBJIN_05830 or HFBJIN_20365 | -
3-oxoacyl-[acyl-carrier-protein] reductase (n-C18:1) | H+ + NADPH + 3-oxo-cis-vacc-11-enoyl-[acyl-carrier protein] <=> NADP + (R)-3-hydroxy-cis-vacc-11-enoyl-[acyl-carrier protein] | cytosol | 1.1.1.100 | HFBJIN_12485 or HFBJIN_17465 or HFBJIN_19930 | -
3-hydroxyacyl-[acyl-carrier-protein] dehydratase (n-C18:1) | (R)-3-hydroxy-cis-vacc-11-enoyl-[acyl-carrier protein] => H2O + trans-3-cis-11-vacceoyl-[acyl-carrier protein] | cytosol | 4.2.1.59, 4.2.1.58, 4.2.1.60, 4.2.1.61 | HFBJIN_05840 | -
enoyl-[acyl-carrier-protein] reductase (NADH) (n-C18:1) | H+ + NADH + trans-3-cis-11-vacceoyl-[acyl-carrier protein] <=> NAD + Octadecenoyl-ACP | cytosol | 1.3.1.9 | HFBJIN_10850 | -
3-oxoacyl-[acyl-carrier-protein] synthase (n-C18:0) | H+ + Malonyl-acyl-carrierprotein- + Palmitoyl-ACP => CO2 + ACP + 3-Oxooctadecanoyl-[acyl-carrier protein] | cytosol | 2.3.1.179, 2.3.1.41 | HFBJIN_05830 or HFBJIN_20365 | -
3-oxoacyl-[acyl-carrier-protein] reductase (n-C18:0) | H+ + NADPH + 3-Oxooctadecanoyl-[acyl-carrier protein] <=> NADP + R-3-Hydroxyoctadecanoyl-acyl-carrierprotein- | cytosol | 1.1.1.100 | HFBJIN_12485 or HFBJIN_17465 or HFBJIN_19930 | -
3-hydroxyacyl-[acyl-carrier-protein] dehydratase (n-C18:0) | R-3-Hydroxyoctadecanoyl-acyl-carrierprotein- => H2O + trans-octadec-2-enoyl-[acyl-carrier protein] | cytosol | 4.2.1.59, 4.2.1.58, 4.2.1.60, 4.2.1.61 | HFBJIN_05840 | -
b-ketoacyl synthetase (Iso-C14:0) | 12 H+ + 8 NADPH + 4 Malonyl-acyl-carrierprotein- + Iso-C6:0 ACP => 4 H2O + 4 CO2 + 8 NADP + 4 ACP + Iso-C14:0 ACP | cytosol | 2.3.1.179, 2.3.1.41 | HFBJIN_05830 or HFBJIN_20365 | -
b-ketoacyl synthetase (Iso-C15:0) | 12 H+ + 8 NADPH + 4 Malonyl-acyl-carrierprotein- + Iso-C7:0 ACP => 4 H2O + 4 CO2 + 8 NADP + 4 ACP + iso-C15:0 ACP | cytosol | 2.3.1.179, 2.3.1.41 | HFBJIN_05830 or HFBJIN_20365 | -
b-ketoacyl synthetase (C15:0) | 15 H+ + 10 NADPH + 5 Malonyl-acyl-carrierprotein- + Fatty Acid (n-C5:0 ACP) => 5 H2O + 5 CO2 + 10 NADP + 5 ACP + pentadecanoyl-ACP (n-C15:0ACP) | cytosol | 2.3.1.179, 2.3.1.41 | HFBJIN_05830 or HFBJIN_20365 | -
b-ketoacyl synthetase (Iso-C16:0) | 15 H+ + 10 NADPH + 5 Malonyl-acyl-carrierprotein- + Iso-C6:0 ACP => 5 H2O + 5 CO2 + 10 NADP + 5 ACP + Iso-C16:0 ACP | cytosol | 2.3.1.179, 2.3.1.41 | HFBJIN_05830 or HFBJIN_20365 | -
b-ketoacyl synthetase (C17:0) | 18 H+ + 12 NADPH + 6 Malonyl-acyl-carrierprotein- + Fatty Acid (n-C5:0 ACP) => 6 H2O + 6 CO2 + 12 NADP + 6 ACP + heptadecanoyl-ACP (n-C17:0ACP) | cytosol | 2.3.1.179, 2.3.1.41 | HFBJIN_05830 or HFBJIN_20365 | -
MALONYL-ACPDECARBOX-RXN | H+ + Malonyl-acyl-carrierprotein- => CO2 + Acetyl-ACP | cytosol | 2.3.1.179, 2.3.1.41 | HFBJIN_05830 or HFBJIN_20365 | -
(3R)-3-Hydroxybutanoyl-[acyl-carrier-protein] hydro-lyase | (R)-3-Hydroxybutanoyl-[acyl-carrier protein] => H2O + But-2-enoyl-[acyl-carrier protein] | cytosol | 4.2.1.59, 4.2.1.58, 4.2.1.60, 4.2.1.61 | HFBJIN_05840 | -
Butyryl-[acyl-carrier protein]:malonyl-CoA C-acyltransferase(decarboxylating, oxoacyl- and enoyl-reducing) | H+ + NADH + But-2-enoyl-[acyl-carrier protein] => NAD + Butyryl-ACP | cytosol | 1.3.1.9 | HFBJIN_10850 or HFBJIN_10905 | -
3-hydroxyacyl-[acyl-carrier-protein] dehydratase (n-C4:0) | (R)-3-Hydroxyacyl-[acyl-carrier protein] <=> H2O + But-2-enoyl-[acyl-carrier protein] | cytosol | 4.2.1.59, 4.2.1.58, 4.2.1.60, 4.2.1.61 | HFBJIN_05840 | -
(3R)-3-Hydroxybutanoyl-[acyl-carrier-protein] hydro-lyase | D-3-Hydroxyhexanoyl-[acp] <=> H2O + (2E)-Hexenoyl-[acp] | cytosol | 2.3.1.86 | HFBJIN_05840 or HFBJIN_10905 | -
Hexanoyl-[acyl-carrier protein]:malonyl-CoA C-acyltransferase(decarboxylating, oxoacyl- and enoyl-reducing) | H+ + NADH + (2E)-Hexenoyl-[acp] => NAD + Hexanoyl-ACP | cytosol | 1.3.1.9 | HFBJIN_10850 or HFBJIN_10905 | -
(3R)-3-Hydroxypalmitoyl-[acyl-carrier-protein] hydro-lyase | R-3-hydroxypalmitoyl-acyl-carrierprotein- <=> H2O + (2E)-Hexadecenoyl-[acp] | cytosol | 2.3.1.86 | HFBJIN_05840 or HFBJIN_10905 | -
Hexadecanoyl-[acyl-carrier protein]:malonyl-CoA C-acyltransferase(decarboxylating, oxoacyl- and enoyl-reducing) | H+ + NADH + (2E)-Hexadecenoyl-[acp] => NAD + hexadecanoyl-acp | cytosol | 1.3.1.9 | HFBJIN_10850 or HFBJIN_10905 | -
trans hexadecenoyl-[acp] reductase | H+ + NADH + (2E)-Hexadecenoyl-[acp] => NAD + Palmitoyl-ACP | cytosol | 1.3.1.9 | HFBJIN_10850 | -
(3R)-3-Hydroxybutanoyl-[acyl-carrier-protein] hydro-lyase | (R)-3-Hydroxyoctanoyl-[acyl-carrier protein] => H2O + (2E)-Octenoyl-[acp] | cytosol | 2.3.1.86 | HFBJIN_05840 or HFBJIN_10905 | -
Octanoyl-[acyl-carrier protein]:malonyl-CoA C-acyltransferase(decarboxylating, oxoacyl- and enoyl-reducing) | H+ + NADH + (2E)-Octenoyl-[acp] => NAD + Octanoyl-ACP | cytosol | 1.3.1.9 | HFBJIN_10850 or HFBJIN_10905 | -
(3R)-3-Hydroxypalmitoyl-[acyl-carrier-protein] hydro-lyase | HMA <=> H2O + (2E)-Tetradecenoyl-[acp] | cytosol | 2.3.1.86 | HFBJIN_05840 or HFBJIN_10905 | -
Tetradecanoyl-[acyl-carrier protein]:malonyl-CoA C-acyltransferase(decarboxylating, oxoacyl- and enoyl-reducing) | H+ + NADH + (2E)-Tetradecenoyl-[acp] => NAD + Myristoyl-ACP | cytosol | 1.3.1.9 | HFBJIN_10850 or HFBJIN_10905 | -
acyl-[acyl-carrier-protein]:NAD+ oxidoreductase | H+ + NADH + trans-2,3-Dehydroacyl-[acyl-carrier protein] => NAD + Acyl-[acyl-carrier protein] | cytosol | 1.3.1.9 | HFBJIN_10850 | -
S-Adenosyl-L-methionine:unsaturated-phospholipid methyltransferase (cyclizing) | S-Adenosyl-L-methionine + Phospholipid olefinic fatty acid => H+ + S-Adenosyl-homocysteine + Phospholipid cyclopropane fatty acid | cytosol | 2.1.1.79 | HFBJIN_20955 or HFBJIN_25540 | -
(3R)-3-Hydroxypalmitoyl-[acyl-carrier protein] hydro-lyase | R-3-hydroxypalmitoyl-acyl-carrierprotein- <=> H2O + 2-Hexadecenoyl-[acyl-carrier protein] | cytosol | 4.2.1.59, 4.2.1.58, 4.2.1.60, 4.2.1.61 | HFBJIN_05840 | -
rxn07579 | H+ + NADH + (2E)-Octadecenoyl-[acp] => NAD + Stearoyl-[acyl-carrier protein] | cytosol | 1.3.1.9 | HFBJIN_10850 | -
cyclopropane fatty acid synthase (Phosphatidylethanolamine, n-C16:0) | 2 S-Adenosyl-L-methionine + phosphatidylethanolamine dihexadec-9enoyl => 3 H+ + 2 S-Adenosyl-homocysteine + cyclopropane phosphatidylethanolamine dihexadec-9,10-cyclo-anoyl | cytosol | 2.1.1.79 | HFBJIN_20955 or HFBJIN_25540 | -
cyclopropane fatty acid synthase (Phosphatidylglycerol, n-C16:0) | 2 S-Adenosyl-L-methionine + Phosphatidylglycerol dihexadec-9-enoyl => 2 H+ + 2 S-Adenosyl-homocysteine + cyclopropane phosphatidylglycerol dihexadec-9,10-cyclo-anoyl | cytosol | 2.1.1.79 | HFBJIN_20955 or HFBJIN_25540 | -
cyclopropane fatty acid synthase (Phosphatidylethanolamine, n-C18:0) | 2 S-Adenosyl-L-methionine + phosphatidylethanolamine dioctadec-11-enoyl => 3 H+ + 2 S-Adenosyl-homocysteine + cyclopropane phosphatidylethanolamine dioctadec-11,12-cyclo-anoyl | cytosol | 2.1.1.79 | HFBJIN_20955 or HFBJIN_25540 | -
cyclopropane fatty acid synthase (Phosphatidylglycerol, n-C18:0) | 2 S-Adenosyl-L-methionine + Phosphatidylglycerol dioctadec-11-enoyl => 2 H+ + 2 S-Adenosyl-homocysteine + cyclopropane phosphatidylglycerol dioctadec-11,12-cyclo-anoyl | cytosol | 2.1.1.79 | HFBJIN_20955 or HFBJIN_25540 | -